# Quorum sensing - Klebsiella pneumoniae Kp52.145
KEGG pathway kpnk02024
Organism: Klebsiella pneumoniae Kp52.145 (Prokaryotes > Bacteria > Enterobacteria > Klebsiella)
Derived from the reference map by orthology, which does not show that the pathway is active here.
Class: Cellular Processes > Cellular community - prokaryotes

Quorum sensing (QS) is a regulatory system that allows bacteria to share information about cell density and adjust gene expression accordingly. All QS bacteria produce and release chemical signal molecules called autoinducers (AIs) that increase in concentration as a function of cell density. The most commonly studied AIs belong to one of the following three categories: acylated homoserine lactones, also referred to as AI-1, used by Gram-negative bacteria; peptide signals, used by Gram-positive bacteria; and AI-2, used by both Gram-negative and Gram-positive bacteria. QS can be divided into at least 4 steps: production of AIs by the bacterial cell; release of AIs, either actively or passively, into the surrounding environment; recognition of AIs by specific receptors; and leading to changes in gene regulation once they exceed a threshold concentration. The processes controlled by QS include virulence, competence, conjugation, antibiotic production, motility, sporulation, and biofilm formation.

Interactions and regulation (reference wiring, genes placed by orthology)
* qseC activates qseB, kdpE and yfhA by phosphorylation.
* unnamed protein product activates yfhA by phosphorylation.
* luxS is linked to R-THMF (relation type not given).
* R-THMF is linked to lsrR (relation type not given).
* lsrR represses expression of lsrA, lsrB, lsrC, lsrD, lsrF, lsrG, lsrK and lsrR.
* crp induces expression of unnamed protein product.

Genes
* luxS (BN49_1105): highly similar to S-ribosylhomocysteine lyase from Klebsiella pneumoniae strain 342 (sp|B5XVC4) [K07173; EC 4.4.1.21]
* hfq (BN49_4862): highly similar to host factor-I protein from Klebsiella pneumoniae subsp. pneumoniae strain ATCC 700721 - MGH 78578 (sp|A6TH87) [K03666]
* trpE (BN49_2398): highly similar to component I of anthranilate synthase from Escherichia coli strain 55989 - EAEC (tr|B7L496) [K01657; EC 4.1.3.27]
* aroF (BN49_1175): highly similar to phospho-2-dehydro-3-deoxyheptonate aldolase, Tyr-sensitive from Escherichia coli O6 (tr|Q8FEZ4) [K01626; EC 2.5.1.54]
* unnamed protein product (BN49_1806): highly similar to phospho-2-dehydro-3-deoxyheptonate aldolase, phe-sensitive from Escherichia coli O6:K15:H31 strain 536 - UPEC (tr|Q0TJU7) [K01626; EC 2.5.1.54]
* aroH (BN49_3270): highly similar to phospho-2-dehydro-3-deoxyheptonate aldolase, Trp-sensitive from Escherichia coli O6 (sp|Q8FH32) [K01626; EC 2.5.1.54]
* qseC (BN49_0667): highly similar to sensor protein QseC from Salmonella typhi (sp|Q8Z3P2) [K07645; EC 2.7.13.3]
* qseB (BN49_0668): highly similar to transcriptional regulatory protein QseB from Salmonella typhimurium (sp|P66795) [K07666]
* unnamed protein product (BN49_4090): highly similar to sensor protein from Escherichia coli O111:H-(tr|B3Y152) [K07711; EC 2.7.13.3]
* yfhA (BN49_4088): highly similar to uncharacterized protein YfhA from Escherichia coli strain K12 (sp|P0AFU4) [K07715]
* kdpE (BN49_1767): highly simialr to kdp operon transcriptional regulatory protein KdpE from Escherichia coli strain K12 (sp|P21866) [K07667]
* sdiA (BN49_3520): similar to DNA-binding transcriptional activator from Escherichia coli O17:K52:H18 strain UMN026 - ExPEC (tr|B7NBR1) [K07782]
* lsrB (BN49_0603): highly similar to autoinducer 2-binding protein LsrB from Klebsiella pneumoniae subsp. pneumoniae strain ATCC 700721 - MGH 78578 (sp|A6TEB5) [K10555]
* lsrC (BN49_0601): highly similar to autoinducer 2 import system permease protein LsrC from Klebsiella pneumoniae subsp. pneumoniae strain ATCC 700721 - MGH 78578 (sp|A6TEB7) [K10556]
* lsrD (BN49_0602): highly similar to autoinducer 2 import system permease protein LsrD from Klebsiella pneumoniae subsp. pneumoniae strain ATCC 700721 - MGH 78578 (sp|A6TEB6) [K10557]
* lsrA (BN49_0600): highly similar to autoinducer 2 import ATP-binding protein LsrA from Klebsiella pneumoniae subsp. pneumoniae strain ATCC 700721 - MGH 78578 (sp|A6TEB8) [K10558]
* lsrK (BN49_0598): highly similar to autoinducer 2 kinase LsrK from Klebsiella pneumoniae subsp. pneumoniae strain ATCC 700721 - MGH 78578 (sp|A6TEC0) [K11216; EC 2.7.1.189]
* lsrR (BN49_0599): highly similar to putative transcriptional regulator LsrR from Klebsiella pneumoniae subsp. pneumoniae strain ATCC 700721 - MGH 78578 (sp|A6TEB9) [K11531]
* lsrF (BN49_0604): highly similar to uncharacterized aldolase LsrF from Klebsiella pneumoniae subsp. pneumoniae strain ATCC 700721 - MGH 78578 (sp|A6TEB4) [K08321; EC 2.3.1.245]
* lsrG (BN49_0605): highly similar to autoinducer 2-degrading protein LsrG from Klebsiella pneumoniae subsp. pneumoniae strain ATCC 700721 - MGH 78578 (sp|A6TEB3) [K11530; EC 5.3.1.32]
* tbpA1 (BN49_4732): highly similar to putative ABC transporter, periplasmic substrate binding protein from Yersinia pseudotuberculosis (tr|Q66AW7) [K02055]
* unnamed protein product (BN49_3023): highly similar to putative ABC transporter periplasmic-binding protein YdcS from Escherichia coli strain K12 (sp|P76108) [K02055]
* potC1 (BN49_4731): highly similar to putative ABC transporter, permease subunit from Yersinia pseudotuberculosis (tr|Q66AW6) [K02053]
* ydcV (BN49_3020): highly similar to inner membrane ABC transporter permease protein YdcV from Shigella flexneri (sp|P0AFS0) [K02053]
* unnamed protein product (BN49_4973): highly similar to putative binding-protein-dependent transport systems inner membrane component from Marinomonas sp. (tr|A6VRP3) [K02053]
* potB1 (BN49_4730): highly similar to putative ABC transporter permease from Yersinia pestis (tr|Q7CIA7) [K02054]
* unnamed protein product (BN49_3021): highly similar to putative ABC transporter, permease protein from Escherichia coli O44:H18 strain 042 - EAEC (tr|D3GRH4) [K02054]
* unnamed protein product (BN49_4974): similar to putative binding-protein-dependent transport systems inner membrane component from Marinomonas sp. (tr|A6VRP4) [K02054]
* unnamed protein product (BN49_3022): highly similar to uncharacterized ABC transporter ATP-binding protein YdcT from Escherichia coli strain K12 (sp|P77795) [K02052]
* unnamed protein product (BN49_4729): highly similar to putative ABC transporter from Yersinia pseudotuberculosis serotype IB (tr|B2K300) [K02052]
* unnamed protein product (BN49_3392): similar to Leu-Ile-Val-binding protein homolog 1 from Brucella suis (sp|Q8FYS6) [K01999]
* unnamed protein product (BN49_0294): highly similar to putative high-affinity amino acid transport protein, periplasmic binding protein from Escherichia coli O55:H7 strain CB9615 - EPEC (tr|D3QU65) [K01999]
* livK (BN49_0296): highly similar to leucine-specific-binding protein from Escherichia coli strain K12 (sp|P04816) [K01999]
* unnamed protein product (BN49_1277): highly similar to extracellular ligand-binding receptor from Dickeya dadantii (tr|C6C9H0) [K01999]
* livH3 (BN49_3391): highly similar to high-affinity branched-chain amino acid ABC transporter, permease protein LivH from Enterobacter cancerogenus (tr|D2ZDU7) [K01997]
* livH (BN49_0297): highly similar to high-affinity branched-chain amino acid transport system permease protein LivH from Escherichia coli strain K12 (sp|P0AEX7) [K01997]
* unnamed protein product (BN49_1276): highly similar to putative ABC transport system permease protein from Helicobacter pullorum (tr|C5F1D3) [K01997]
* braE (BN49_3390): similar to high-affinity branched-chain amino acid transport system permease protein BraE from Pseudomonas aeruginosa (sp|P21628) [K01998]
* unnamed protein product (BN49_1275): similar to putative ABC transport system permease protein from Helicobacter pullorum (tr|C5F1D4) [K01998]
* livM (BN49_0298): highly similar to high-affinity branched-chain amino acid transport system permease protein LivM from Salmonella typhimurium (sp|P30296) [K01998]
* unnamed protein product (BN49_3389): highly similar to ABC transporter-related protein from Serratia proteamaculans (tr|A8GGQ8) [K01995]
* livG (BN49_0299): highly similar to high-affinity branched-chain amino acid transport ATP-binding protein LivG from Salmonella typhimurium (sp|P0A193) [K01995]
* unnamed protein product (BN49_1274): similar to putative ABC transport system, ATP-binding protein from Helicobacter winghamensis (tr|C3XNI9) [K01995]
* unnamed protein product (BN49_3388): highly similar to putative ABC transporter related protein from Pantoea sp. At-9b (tr|C8QIC5) [K01996]
* unnamed protein product (BN49_1273): highly similar to putative ABC transport system, ATP-binding protein from Helicobacter pullorum (tr|C5F1D6) [K01996]
* livF (BN49_0300): highly similar to high-affinity branched-chain amino acid transport ATP-binding protein LivF from Salmonella typhimurium (sp|P0A191) [K01996]
* unnamed protein product (BN49_2831): similar to putative beta-lactamase domain protein from Pantoea sp. (tr|C8Q1U5) [K13075; EC 3.1.1.81]
* rcsA (BN49_3527): highly similar to colanic acid capsular biosynthesis activation protein [K07781]
* fadD (BN49_3427): highly similar to long-chain-fatty-acid--CoA ligase from Salmonella typhimurium (sp|P63521) [K01897; EC 6.2.1.3]
* crp (BN49_0374): highly similar to catabolite gene activator, cAMP receptor protein from Salmonella typhimurium (sp|P0A2T6) [K10914]
* unnamed protein product (BN49_4998): highly similar to zinc uptake regulation protein from Escherichia coli O6 (tr|Q8FB31) [K09823]
* unnamed protein product (BN49_3576): highly similar to putative regulator from Escherichia coli (tr|C0J1H0) [K09823]
* ribA (BN49_2412): highly similar to GTP cyclohydrolase-2 from Klebsiella pneumoniae subsp. pneumoniae strain ATCC 700721 - MGH 78578 (sp|A6T7Y5) [K01497; EC 3.5.4.25]
* ribD (BN49_1340): highly similar to riboflavin biosynthesis protein from Escherichia coli O44:H18 strain 042 - EAEC (tr|D3GUA9) [K11752; EC 3.5.4.26, 1.1.1.193]
* unnamed protein product (BN49_2914): highly similar to putative uncharacterized protein from Shewanella baltica (tr|A3D6D4) [K09936]
* unnamed protein product (BN49_2915): highly similar to putative uncharacterized protein from Cronobacter turicensis (tr|C9XWZ6) [K09936]
* ydcZ (BN49_3011): highly similar to inner membrane protein YdcZ from Escherichia coli strain K12 (sp|P76111) [K09936]
* unnamed protein product (BN49_0067): highly similar to putative outer membrane channel protein from Escherichia coli strain UTI89 - UPEC (tr|Q1RC71) [K18139]
* unnamed protein product (BN49_2548): highly similar to RND efflux system outer membrane lipoprotein from Enterobacter cloacae (tr|D5C9J0) [K18139]
* oppA (BN49_3306): highly similar to oligopeptide ABC transporter, periplasmic oligopeptide-binding protein from Escherichia coli strain SMS-3-5 - SECEC (tr|B1LH57) [K15580]
* unnamed protein product (BN49_2096): highly similar to putative oligopeptide ABC transporter, periplasmic oligopeptide-binding protein from Citrobacter youngae (tr|D4BBP4) [K15580]
* mppA (BN49_2450): highly similar to periplasmic murein peptide-binding protein from Escherichia coli strain K12 (sp|P77348) [K15580]
* oppB (BN49_3305): highly similar to oligopeptide transport system permease protein OppB from Escherichia coli O55:H7 strain CB9615 - EPEC (tr|D3QR13) [K15581]
* oppC (BN49_3304): highly similar to oligopeptide transport system permease protein OppC from Salmonella typhimurium (sp|P08006) [K15582]
* oppD (BN49_3303): highly similar to oligopeptide transporter subunit; ATP-binding component of ABC superfamily from Escherichia coli O81 strain ED1a (tr|B7MU33) [K15583]
* oppF (BN49_3302): highly similar to oligopeptide transport ATP-binding protein OppF from Salmonella typhimurium (sp|P08007) [K10823]
* unnamed protein product (BN49_2954): highly similar to extracellular solute-binding protein family 5 from Pantoea sp. (tr|C8Q1J1) [K02035]
* unnamed protein product (BN49_3754): highly similar to ABC transporter, substrate binding protein from Citrobacter rodentium (tr|D2TQN7) [K02035]
* unnamed protein product (BN49_3116): highly similar to putative extracellular solute-binding protein family 5 from Pantoea sp. (tr|C8Q313) [K02035]
* unnamed protein product (BN49_1617): highly similar to putative extracellular solute-binding protein family 5 from Dickeya dadantii (tr|C6CE44) [K02035]
* unnamed protein product (BN49_1636): highly similar to putative peptide ABC transporter substrate binding component from Escherichia coli O150:H5 strain SE15 (tr|D2NFJ7) [K02035]
* unnamed protein product (BN49_2955): highly similar to putative binding-protein-dependent transport systems inner membrane component from Pantoea sp. (tr|C8Q1J2) [K02033]
* unnamed protein product (BN49_3753): highly similar to putative binding-protein-dependent transport systems inner membrane component from Enterobacter sp. (tr|A4WCE1) [K02033]
* unnamed protein product (BN49_3117): highly similar to putative binding-protein-dependent transport systems inner membrane component from Pantoea sp. (tr|C8Q314) [K02033]
* unnamed protein product (BN49_1618): highly similar to putative binding-protein-dependent transport systems inner membrane component from Dickeya dadantii (tr|C6CE43) [K02033]
* yddR (BN49_1635): highly similar to putative dipeptide-nickel transporter, inner membrane permease subunit YddR from Escherichia coli O81 strain ED1a (tr|B7MR84) [K02033]
* unnamed protein product (BN49_2956): highly similar to putative binding-protein-dependent transport systems inner membrane component from Pectobacterium carotovorum (tr|C6DJ91) [K02034]
* unnamed protein product (BN49_3752): highly similar to ABC-type dipeptide-oligopeptide-nickel transport systems, permease component from Enterobacter cloacae (tr|D6DRL4) [K02034]
* unnamed protein product (BN49_3118): highly similar to putative binding-protein-dependent transport systems inner membrane component from Pantoea sp. (tr|C8Q315) [K02034]
* unnamed protein product (BN49_1619): highly similar to putative binding-protein-dependent transport systems inner membrane component from Dickeya dadantii (tr|C6CE42) [K02034]
* yddQ (BN49_1634): highly similar to hypothetical ABC transporter permease protein YddQ from Escherichia coli O6 (tr|Q8FAX7) [K02034]
* unnamed protein product (BN49_2957): highly similar to putative ABC transporter related protein from Pantoea sp. (tr|C8Q1J5) [K02031]
* unnamed protein product (BN49_3751): highly similar to putative ABC transporter ATP binding protein from Citrobacter rodentium (tr|D2TQN4) [K02031]
* unnamed protein product (BN49_3119): highly similar to oligopeptide-dipeptide ABC transporter, ATPase subunit from Pantoea sp. (tr|C8Q316) [K02031]
* unnamed protein product (BN49_1621): highly similar to putative oligopeptide-dipeptide ABC transporter, ATPase subunit from Dickeya dadantii (tr|C6CE40) [K02031]
* unnamed protein product (BN49_1633): highly similar to putative oligopeptide ABC transporter from Escherichia coli O6 (tr|Q8FAX8) [K02031]
* unnamed protein product (BN49_1620): highly similar to putative oligopeptide-dipeptide ABC transporter, ATPase subunit from Dickeya dadantii (tr|C6CE41) [K02032]
* yddO (BN49_1632): highly similar to hypothetical ABC transporter ATP-binding protein YddO from Escherichia coli O6 (tr|Q8FAX9) [K02032]
* unnamed protein product (BN49_3120): highly similar to putative oligopeptide-dipeptide ABC transporter, ATPase subunit from Pantoea sp. (tr|C8Q317) [K02032]
* unnamed protein product (BN49_3750): highly similar to putative ABC transporter ATP-binding protein from Citrobacter rodentium (tr|D2TQN3) [K02032]
* oxaA (BN49_5102): highly similar to inner membrane protein OxaA from Klebsiella pneumoniae subsp. pneumoniae strain ATCC 700721 - MGH 78578 (sp|A6TG08) [K03217]
* secE (BN49_4481): highly similar to preprotein translocase subunit SecE from Salmonella typhimurium (sp|P0A2D3) [K03073]
* secG (BN49_0534): highly similar to export membrane protein SecG from Escherichia coli strain UTI89 - UPEC (tr|Q1R6G3) [K03075]
* secY (BN49_0418): highly similar to preprotein translocase subunit SecY from Escherichia coli from strain UTI89 - UPEC (tr|Q1R631) [K03076]
* yajC (BN49_1332): highly similar to SecYEG protein translocase auxillary subunit from Escherichia coli O111:H-strain 11128 - EHEC (tr|C8UII8) [K03210]
* secA (BN49_4238): highly similar to protein translocase subunit SecA from Klebsiella pneumoniae subsp. pneumoniae strain ATCC 700721 - MGH 78578 (sp|A6T4P1) [K03070; EC 7.4.2.8]
* ftsY (BN49_0287): highly similar to cell division protein FtsY from Escherichia coli O9:H4 strain HS (tr|A8A5S2) [K03110]
* secB (BN49_0158): highly similar to protein-export protein SecB from Klebsiella pneumoniae strain 342 (sp|B5XTJ1) [K03071]
* ffh (BN49_1165): highly similar to putative signal recognition particle protein from Escherichia coli strain UTI89 - UPEC (tr|Q1R8B5) [K03106; EC 3.6.5.4]
